L_lactis_3A (DriesClose/Validation-PaRMMoSaHN): starch biosynthesis
Organism: an organism or community that the file does not name
14 reactions and 5 genes.

1. ATP:alpha-D-glucose-1-phosphate adenylyltransferase, EC 2.7.7.27
   ATP + Glucose-1-phosphate <=> PPi + ADPglucose  (cytosol)
   Genes: EABAIN_03825
   KEGG R00948; MetaNetX MNXR100243

2. glycogen synthase (ADPGlc), EC 2.4.1.21
   ADPglucose + glycogen(n-1) => ADP + Glycogen  (cytosol)
   Genes: EABAIN_03835

3. 1,4-alpha-glucan branching enzyme, EC 2.4.1.18
   Amylose <=> Glycogen  (cytosol)
   Genes: EABAIN_00615

4. alpha-D-Glucose 1-phosphate 1,6-phosphomutase, EC 5.4.2.2, 2.7.5.1
   Glucose-1-phosphate <=> D-glucose-6-phosphate  (cytosol)
   KEGG R08639; MetaNetX MNXR102548

5. D-glucose-6-phosphate aldose-ketose-isomerase, EC 5.3.1.9
   D-glucose-6-phosphate <=> D-fructose-6-phosphate  (cytosol)
   Genes: EABAIN_11900
   KEGG R00771; MetaNetX MNXR106678

6. beta-D-Glucose 6-phosphate ketol-isomerase, EC 5.3.1.9
   beta-D-Glucose 6-phosphate <=> D-fructose-6-phosphate  (cytosol)
   Genes: EABAIN_11900

7. alpha-D-Glucose 6-phosphate ketol-isomerase, EC 5.3.1.9
   D-glucose-6-phosphate <=> beta-D-Glucose 6-phosphate  (cytosol)
   Genes: EABAIN_11900

8. alpha-D-glucose 1,6-phosphomutase, EC 5.4.2.2, 2.7.5.1
   Glucose-1-phosphate <=> beta-D-Glucose 6-phosphate  (cytosol)

9. D-Ribose 1,5-phosphomutase, EC 5.4.2.7, 2.7.5.6
   Ribose 1-phosphate <=> ribose-5-phosphate  (cytosol)
   Genes: EABAIN_05320
   MetaNetX MNXR106810

10. alpha-D-Hexose 1-phosphate 1,6-phosphomutase, EC 5.4.2.2, 2.7.5.1
   alpha-D-Hexose 1-phosphate <=> alpha-D-Hexose 6-phosphate  (cytosol)
   KEGG R03319; MetaNetX MNXR108091

11. 1,4-alpha-glucan branching enzyme (glycogen -> bglycogen), EC 2.4.1.18
   branching glycogen => Glycogen  (cytosol)
   Genes: EABAIN_00615

12. D-Ribose 1,5-phosphomutase, EC 5.4.2.7, 2.7.5.6
   Ribose 1-phosphate <=> alpha-D-Ribose 5-phosphate  (cytosol)
   Genes: EABAIN_05320

13. alpha-D-Glucose 6-phosphate ketol-isomerase, EC 5.3.1.9
   6-O-phosphonato-alpha-D-glucopyranose <=> 6-O-phosphonato-beta-D-fructofuranose  (cytosol)
   Genes: EABAIN_11900

14. rxn90051_c0, EC 2.4.1.21
   H2O + 4 ATP + 4 Glucose-1-phosphate => 4 PPi + 4 ADP + glycogen(n-1)  (cytosol)
   Genes: EABAIN_03835